AGORA2 Mycobacterium abscessus 5S 0921: Purine catabolism
Organism: Mycobacterium abscessus 5S 0921
14 reactions and 15 genes.
Reactions are grouped by the subsystem they have in other AGORA2 strains.

- 5-amino-1-(5-phospho-D-ribosyl)imidazole-4-carboxylate + H+ -> 5-amino-1-(5-phospho-D-ribosyl)imidazole + CO2 in the cytoplasm. 5aizc decarboxylase (EC 4.1.1.21), encoded by (HK06_RS06995 and HK06_RS06990) or HK06_RS06990 or HK06_RS06995.
- Adenosine + H2O + H+ -> Inosine + Ammonium in the cytoplasm. Adenosine Deaminase (EC 3.5.4.4), encoded by HK06_RS06715.
- Inosine + phosphate <-> Hypoxanthine + alpha-D-Ribose 1-phosphate in the cytoplasm. Purine-Nucleoside Phosphorylase (Inosine) (EC 2.4.2.1, 2.4.2.15), encoded by HK06_RS06765.
- Deoxyinosine + phosphate <-> 2-Deoxy-D-ribose 1-phosphate + Hypoxanthine in the cytoplasm. Purine-Nucleoside Phosphorylase (Deoxyinosine) (EC 2.4.2.1, 2.4.2.4), encoded by HK06_RS06765.
- 2-deoxyadenosine + phosphate <-> 2-Deoxy-D-ribose 1-phosphate + Adenine in the cytoplasm. Purine-Nucleoside Phosphorylase (Deoxyadenosine) (EC 2.4.2.1), encoded by HK06_RS06765.
- Deoxyguanosine + phosphate <-> 2-Deoxy-D-ribose 1-phosphate + Guanine in the cytoplasm. Purine-Nucleoside Phosphorylase (Deoxyguanosine) (EC 2.4.2.1, 2.4.2.4), encoded by HK06_RS06765.
- Guanine + H2O + H+ -> Ammonium + Xanthine in the cytoplasm. Guanine Deaminase (EC 3.5.4.3), encoded by HK06_RS10710 or HK06_RS00250 or HK06_RS10715.
- Diphosphate + Xanthosine 5-phosphate <-> 5-Phospho-alpha-D-ribose 1-diphosphate + Xanthine in the cytoplasm. Xanthine phosphoribosyltransferase, reversible (EC 2.4.2.22, 2.4.2.8), encoded by HK06_RS23615.
- H2O + NAD+ + Xanthine -> H+ + NADH + Urate in the cytoplasm. Xanthine:NAD+ Oxidoreductase (EC 1.17.1.4), encoded by HK06_RS10725 and HK06_RS10720 and HK06_RS10725.
- H2O + O2 + Urate -> 5-Hydroxyisourate + Hydrogen peroxide in the cytoplasm. urate[c]:oxygen oxidoreductase (EC 1.7.3.3), encoded by HK06_RS10695 or HK06_RS23645.
- Guanosine + phosphate <-> Guanine + alpha-D-Ribose 1-phosphate in the cytoplasm. Purine-Nucleoside Phosphorylase (Guanosine) (EC 2.4.2.1, 2.4.2.15), encoded by HK06_RS06765.
- Adenosine + H2O -> Adenine + D-ribose in the cytoplasm. adenosine hydrolase (EC 3.2.2.8), encoded by HK06_RS06525.
- allantoate + H2O <-> (-)-Ureidoglycolate + Urea in the cytoplasm. Allantoate amidinohydrolase (EC 3.5.3.4), encoded by HK06_RS10650.
- Allantoin <-> (R)-Allantoin in the cytoplasm. (S)(+)-Allantoin racemase, encoded by HK06_RS10680.

Genes: HK06_RS06995, HK06_RS06990, HK06_RS06715, HK06_RS06525, HK06_RS10650, HK06_RS10680, HK06_RS10710, HK06_RS00250, HK06_RS10715, HK06_RS06765, HK06_RS10695, HK06_RS23645, HK06_RS23615, HK06_RS10725, HK06_RS10720